Pathway: Pantothenate and CoA biosynthesis - Dolichospermum sp. DL01
KEGG pathway doc00770
Organism: Dolichospermum sp. DL01 (Prokaryotes > Bacteria > Cyanobacteriota > Dolichospermum)
Genes are placed on KEGG's reference pathway by orthology. The organism may not use every step.
Only part of this genome's gene assignments is listed here.
Class: Metabolism > Metabolism of cofactors and vitamins

Reactions:
3-Methyl-2-oxobutanoic acid => 2-Dehydropantoate. 5,10-Methylenetetrahydrofolate + 3-Methyl-2-oxobutanoic acid + H2O <=> Tetrahydrofolate + 2-Dehydropantoate (R01226, EC 2.1.2.11). Catalysed by 3-methyl-2-oxobutanoate hydroxymethyltransferase: panB (HEQ26_03885).
Pantetheine 4'-phosphate <=> Dephospho-CoA. ATP + Pantetheine 4'-phosphate <=> Diphosphate + Dephospho-CoA (R03035, EC 2.7.7.3). Catalysed by pantetheine-phosphate adenylyltransferase: coaD (HEQ26_11980).
Pyruvate => (S)-2-Acetolactate. (S)-2-Acetolactate + CO2 <=> 2 Pyruvate (R00226, EC 2.2.1.6). Catalysed by acetolactate synthase I/II/III large subunit: ilvB (HEQ26_14150), HEQ26_16810; acetolactate synthase I/III small subunit: ilvN (HEQ26_16460).
(S)-2-Acetolactate => (R)-2,3-Dihydroxy-3-methylbutanoate. (R)-2,3-Dihydroxy-3-methylbutanoate + NADP+ <=> (S)-2-Acetolactate + NADPH + H+ (R04439, EC 1.1.1.86). Catalysed by ketol-acid reductoisomerase: ilvC (HEQ26_16935).
(R)-2,3-Dihydroxy-3-methylbutanoate => 3-Methyl-2-oxobutanoic acid. (R)-2,3-Dihydroxy-3-methylbutanoate <=> 3-Methyl-2-oxobutanoic acid + H2O (R04441, EC 4.2.1.9). Catalysed by dihydroxy-acid dehydratase: ilvD (HEQ26_09935).

Modules complete in this genome:
Coenzyme A biosynthesis, pantothenate => CoA (M00120)
